De Novo Triacylglycerol Biosynthesis TG(18:1(9Z)/20:4(5Z,8Z,11Z,14Z)/20:4(5Z,8Z,11Z,14Z)) (SMP0016008, PW016883)

Organism: Homo sapiens
Category: Metabolite Pathway / Metabolic

Reactions and transport
1. NADH + Dihydroxyacetone phosphate + Hydrogen Ion => NAD + Glycerol 3-phosphate; catalyst: Glycerol-3-phosphate dehydrogenase [NAD(+)], cytoplasmic (GPD1)
2. Oleoyl-CoA + Glycerol 3-phosphate => Coenzyme A + LPA(18:1(9Z)/0:0); catalyst: Glycerol-3-phosphate acyltransferase 1, mitochondrial (GPAM)
3. LPA(18:1(9Z)/0:0) + Arachidonyl-CoA => Coenzyme A + PA(18:1(9Z)/20:4(5Z,8Z,11Z,14Z)); catalyst: 1-acyl-sn-glycerol-3-phosphate acyltransferase alpha (AGPAT1)
4. PA(18:1(9Z)/20:4(5Z,8Z,11Z,14Z)) + Water => DG(18:1(9Z)/20:4(5Z,8Z,11Z,14Z)/0:0) + Phosphate; catalyst: Phosphatidate phosphatase LPIN1 (LPIN1)
5. DG(18:1(9Z)/20:4(5Z,8Z,11Z,14Z)/0:0) + Arachidonyl-CoA => Coenzyme A + TG(18:1(9Z)/20:4(5Z,8Z,11Z,14Z)/20:4(5Z,8Z,11Z,14Z))[iso3]; catalyst: Diacylglycerol O-acyltransferase 1 (DGAT1)

Linked pathways
Glycolysis via Dihydroxyacetone phosphate

Proteins
Glycerol-3-phosphate acyltransferase 1, mitochondrial (GPAM, Q9HCL2); Glycerol-3-phosphate dehydrogenase [NAD(+)], cytoplasmic (GPD1, P21695); 1-acyl-sn-glycerol-3-phosphate acyltransferase alpha (AGPAT1, Q99943); Diacylglycerol O-acyltransferase 1 (DGAT1, O75907); Phosphatidate phosphatase LPIN1 (LPIN1, Q14693)

Metabolites
Arachidonyl-CoA; Coenzyme A; DG(18:1(9Z)/20:4(5Z,8Z,11Z,14Z)/0:0); Dihydroxyacetone phosphate; Glycerol 3-phosphate; Hydrogen Ion; LPA(18:1(9Z)/0:0); NAD; NADH; Oleoyl-CoA; PA(18:1(9Z)/20:4(5Z,8Z,11Z,14Z)); Phosphate; TG(18:1(9Z)/20:4(5Z,8Z,11Z,14Z)/20:4(5Z,8Z,11Z,14Z))[iso3]; Water

Summary
A triglyceride (TG, triacylglycerol, TAG, or triacylglyceride) is an ester derived from glycerol and three fatty acids. Triglycerides are the main constituents of body fat in humans and other animals, as well as vegetable fat. They are also present in the blood to enable the bidirectional transference of adipose fat and blood glucose from the liver, and are a major component of human skin oils. (Wikipedia) De novo biosynthesis of triglycerides is also known as the phosphatidic acid pathway, and it is mainly associated with the liver and adipose tissue. All membrane-localized enzymes are coloured dark green in the image. First, dihydroxyacetone phosphate (or glycerone phosphate) from glycolysis is used by the cytosolic enzyme glycerol-3-phosphate dehydrogenase [NAD(+)] to synthesize sn-glycerol 3-phosphate. Second, the mitochondrial outer membrane enzyme glycerol-3-phosphate acyltransferase esterifies an acyl-group to the sn-1 position of sn-glycerol 3-phosphate to form 1-acyl-sn-glycerol 3-phosphate (lysophosphatidic acid or LPA). The next three steps are localized to the endoplasmic reticulum membrane. The enzyme 1-acyl-sn-glycerol-3-phosphate acyltransferase converts LPA into phosphatidic acid (1,2-diacyl-sn-glycerol 3-phosphate) by esterifying an acyl-group to the sn-2 position of the glycerol backbone. Next, magnesium-dependent phosphatidate phosphatase catalyzes the conversion of phosphatidic acid into diacylglycerol. Last, the enzyme diacylglycerol O-acyltransferase synthesizes triacylglycerol from diacylglycerol and a fatty acyl-CoA.

References
PMID 18238778, PMID 21873652, PMID 16214399, PMID 8944226, PMID 24549054, PMID 7772607, PMID 14702039, PMID 17974005